# Phospholipid Biosynthesis CL(15:0cycw5/15:0cycw5/16:0/14:0) (SMP0001082, PW001066)

Organism: Escherichia coli
Category: Metabolite Pathway / Metabolic

## Description
Phospholipids are membrane components in E. coli. The major phospholipids of E. coli are phosphatidylethanolamine, phosphatidylglycerol, and cardiolipin. All phospholipids contain sn-glycerol-3-phosphate esterified with fatty acids at the sn-1 and sn-2 positions. The reaction starts from a glycerone phosphate (dihydroxyacetone phosphate) produced in glycolysis. The glycerone phosphate is transformed into an sn-glycerol 3-phosphate (glycerol 3 phosphate) by NADPH-driven glycerol-3-phosphate dehydrogenase. sn-Glycerol 3-phosphate is transformed to a 1-acyl-sn-glycerol 3-phosphate (lysophosphatidic acid). This can be achieved by an sn-glycerol-3-phosphate acyltransferase that interacts either with a long-chain acyl-CoA or with an acyl-[acp]. The 1-acyl-sn-glycerol 3-phosphate is transformed into a 1,2-diacyl-sn-glycerol 3-phosphate (phosphatidic acid) through a 1-acylglycerol-3-phosphate O-acyltransferase. This compound is then converted into a CPD-diacylglycerol through a CTP phosphatidate cytididyltransferase. CPD-diacylglycerol can be transformed either into an L-1-phosphatidylserine or an L-1-phosphatidylglycerol-phosphate through a phosphatidylserine synthase or a phosphatidylglycerophosphate synthase, respectively. The L-1-phosphatidylserine transforms into L-1-phosphatidylethanolamine through a phosphatidylserine decarboxylase. On the other hand, L-1-phosphatidylglycerol-phosphate gets transformed into an L-1-phosphatidyl-glycerol through a phosphatidylglycerophosphatase. These 2 products combine to produce a cardiolipin and an ethanolamine. The L-1 phosphatidyl-glycerol can also interact with cardiolipin synthase resulting in a glycerol and a cardiolipin.

## Steps
1. Dihydroxyacetone phosphate + Hydrogen Ion + NADPH => NADP + Glycerol 3-phosphate; catalysed by glycerol-3-phosphate dehydrogenase (aerobic) (gpsA); EC 1.1.1.94
2. Acyl carrier protein (acpP) + Glycerol 3-phosphate => Acyl carrier protein (acpP) + LPA(18:1(9Z)/0:0); catalysed by Glycerol-3-phosphate acyltransferase (plsB)
3. LPA(18:1(9Z)/0:0) + Stearoyl-CoA => Coenzyme A + DG(19:1(9Z)/18:1(9Z)/0:0); catalysed by 1-acyl-sn-glycerol-3-phosphate acyltransferase (plsC)
4. Cytidine triphosphate + Hydrogen Ion + DG(19:1(9Z)/18:1(9Z)/0:0) => CDP-DG(19:1(9Z)/18:1(9Z)) + Pyrophosphate; catalysed by Phosphatidate cytidylyltransferase (cdsA)
5. CDP-DG(19:1(9Z)/18:1(9Z)) + Glycerol 3-phosphate => Cytidine monophosphate + Hydrogen Ion + PGP(18:1(9Z)/18:1(9Z)); catalysed by CDP-diacylglycerol--glycerol-3-phosphate 3-phosphatidyltransferase (pgsA)
6. CDP-DG(19:1(9Z)/18:1(9Z)) + L-Serine => Cytidine monophosphate + Hydrogen Ion + PS(19:iso/18:1(9Z)); catalysed by CDP-diacylglycerol--serine O-phosphatidyltransferase (pssA)
7. Acyl carrier protein (acpP) + LPA(18:1(9Z)/0:0) => Acyl carrier protein (acpP) + DG(19:1(9Z)/18:1(9Z)/0:0); catalysed by 1-acyl-sn-glycerol-3-phosphate acyltransferase (plsC)
8. Octadecenoyl-CoA (N-C18:1CoA) + Glycerol 3-phosphate => Coenzyme A + LPA(18:1(9Z)/0:0); catalysed by Glycerol-3-phosphate acyltransferase (plsB)
9. Hydrogen Ion + PS(15:0cyclo/14:0(3-OH)) => PE(15:0cyclo/14:0(3-OH)) + Carbon dioxide; catalysed by Phosphatidylserine decarboxylase proenzyme (psd)
10. PG(15:0/16:1) + PE(15:0/14:0(3-OH)) => Ethanolamine + CL(15:0cyclo/15:0cyclo/16:0/14:0); catalysed by cardiolipin synthase c (clsC)
11. PGP(16:1(9Z)/16:1(9Z)) + Water => PG(16:1(9Z)/16:1(9Z)) + Phosphate; catalysed by phosphatidylglycerophosphatase (pgpB, pgpA)

## Linked pathways
glycolysis and pyruvate dehydrogenase (SMP00807)

## Proteins
1-acyl-sn-glycerol-3-phosphate acyltransferase (plsC, P26647); Glycerol-3-phosphate dehydrogenase [NAD(P)+] (gpsA, P0A6S7); Phosphatidylglycerophosphatase A (pgpA, P18200); CDP-diacylglycerol--serine O-phosphatidyltransferase (pssA, P23830); Acyl carrier protein (acpP, P0A6A8); Glycerol-3-phosphate acyltransferase (plsB, P0A7A7); CDP-diacylglycerol--glycerol-3-phosphate 3-phosphatidyltransferase (pgsA, P0ABF8); cardiolipin synthase c (clsC, P75919); Phosphatidate cytidylyltransferase (cdsA, P0ABG1); Phosphatidylserine decarboxylase proenzyme (psd, P0A8K1); Phosphatidylglycerophosphatase B (pgpB, P0A924)

## Metabolites
CDP-DG(19:1(9Z)/18:1(9Z)); CL(15:0cyclo/15:0cyclo/16:0/14:0); Carbon dioxide; Coenzyme A; Cytidine monophosphate; Cytidine triphosphate; DG(19:1(9Z)/18:1(9Z)/0:0); Dihydroxyacetone phosphate; Ethanolamine; Glycerol 3-phosphate; Hydrogen Ion; L-Serine; LPA(18:1(9Z)/0:0); NADP; NADPH; Octadecenoyl-CoA (N-C18:1CoA); PE(15:0/14:0(3-OH)); PE(15:0cyclo/14:0(3-OH)); PG(15:0/16:1); PG(16:1(9Z)/16:1(9Z)); PGP(16:1(9Z)/16:1(9Z)); PGP(18:1(9Z)/18:1(9Z)); PS(15:0cyclo/14:0(3-OH)); PS(19:iso/18:1(9Z)); Phosphate; Pyrophosphate; Stearoyl-CoA; Water

## References
PMID 26443744, PMID 8041620, PMID 9278503, PMID 16738553, PMID 10074094, PMID 6251087, PMID 6997313, PMID 1557036, PMID 2995358, PMID 2002065, PMID 9205837, PMID 3042771, PMID 7610040, PMID 3003065, PMID 8195097, PMID 9097040, PMID 2846511, PMID 8940025